Arginine and proline metabolism in an organism or community that the file does not name
Subsystem of LF_bin_17_pep (JianfengLiu1/Biohydrogen_GEMs_iMeta), a genome-scale metabolic model of an organism or community that the file does not name. It holds 22 reactions and 17 genes.
The model file names no subsystems; reactions are grouped by the subsystem or pathway that their identifiers have in BiGG, VMH, KEGG or MetaCyc, so a group may be only a fragment of its pathway.

1. Acetylornithine transaminase (ACOTA), EC 2.6.1.11
   N2-Acetyl-L-ornithine + 2-Oxoglutarate ⇌ N-Acetyl-L-glutamate 5-semialdehyde + L-Glutamate  (cytosol)
   Genes: LF_bin_17_GM000222

2. N-acetyl-g-glutamyl-phosphate reductase (AGPR), EC 1.2.1.38
   N-Acetyl-L-glutamate 5-semialdehyde + NADP+ + Phosphate ⇌ N-Acetyl-L-glutamyl 5-phosphate + H+ + NADPH  (cytosol)
   Genes: LF_bin_17_GM000869

3. N-acetylglutamate synthase (ACGS), EC 2.3.1.1
   Acetyl-CoA + L-Glutamate → N-Acetyl-L-glutamate + CoA + H+  (cytosol)
   Genes: LF_bin_17_GM000989

4. Acetylglutamate kinase (ACGK), EC 2.7.2.8
   N-Acetyl-L-glutamate + ATP → N-Acetyl-L-glutamyl 5-phosphate + ADP  (cytosol)
   Genes: LF_bin_17_GM000223

5. Glutamate 5-kinase (GLU5K), EC 2.7.2.11
   ATP + L-Glutamate → ADP + L-Glutamate 5-phosphate  (cytosol)
   Genes: LF_bin_17_GM000311

6. Glutamate-5-semialdehyde dehydrogenase (G5SD), EC 1.2.1.41
   L-Glutamate 5-phosphate + H+ + NADPH → L-Glutamate 5-semialdehyde + NADP+ + Phosphate  (cytosol)
   Genes: LF_bin_17_GM001099

7. L-glutamate 5-semialdehyde dehydratase (spontaneous) (G5SADs)
   L-Glutamate 5-semialdehyde → 1-Pyrroline-5-carboxylate + H2O + H+  (cytosol)
   Genes: none (spontaneous)

8. Pyrroline-5-carboxylate reductase (P5CR), EC 1.5.1.2
   1-Pyrroline-5-carboxylate + 2 H+ + NADPH → NADP+ + L-Proline  (cytosol)
   Genes: LF_bin_17_GM000899

9. Pyrroline-5-carboxylate reductase(nadh) (P5CRx), EC 1.5.1.2, 1.5.99.8
   1-Pyrroline-5-carboxylate + 2 H+ + NADH → NAD+ + L-Proline  (cytosol)
   Genes: LF_bin_17_GM000899

10. Glutamate 5 semialdehyde dehydrogenase (G5SD2), EC 1.2.1.41
   L-Glutamate 5-phosphate + H+ + NADH → L-Glutamate 5-semialdehyde + NAD+ + Phosphate  (cytosol)
   Genes: LF_bin_17_GM001099

11. Adenosylmethionine decarboxylase (ADMDC), EC 4.1.1.50
   S-Adenosyl-L-methionine + H+ → S-Adenosylmethioninamine + CO2  (cytosol)
   Genes: LF_bin_17_GM000520

12. Spermidine synthase (SPMS), EC 2.5.1.16
   S-Adenosylmethioninamine + Putrescine → 5-Methylthioadenosine + H+ + Spermidine  (cytosol)
   Genes: LF_bin_17_GM001049

13. 5  methylthioadenosine phosphorylase (MTAP), EC 2.4.2.28
   5-Methylthioadenosine + Phosphate → 5-Methylthio-5-deoxy-D-ribose 1-phosphate + Adenine  (cytosol)
   Genes: LF_bin_17_GM000708

14. 5-methylthioribose-1-phosphate isomerase (MTRI), EC 5.3.1.23
   5-Methylthio-5-deoxy-D-ribose 1-phosphate ⇌ 5-Methylthio-5-deoxy-D-ribulose 1-phosphate  (cytosol)
   Genes: LF_bin_17_GM000709

15. 5-Methylthio-5-deoxy-D-ribulose 1-phosphate dehydratase (MDRPD), EC 4.2.1.109
   5-Methylthio-5-deoxy-D-ribulose 1-phosphate → 2,3-diketo-5-methylthio-1-phosphopentane + H2O  (cytosol)

16. 2,3-diketo-5-methylthio-1-phosphopentane degradation reaction (DKMPPD3)
   2,3-diketo-5-methylthio-1-phosphopentane + 3 H2O + 2 NAD+ → 2-keto-4-methylthiobutyrate + Formate + 4 H+ + 2 NADH + Phosphate  (cytosol)

17. Arginine decarboxylase (ARGDC), EC 4.1.1.19
   L-Arginine + H+ → Agmatine + CO2  (cytosol)
   Genes: LF_bin_17_GM000668

18. Agmatinase (AGMT), EC 3.5.3.11
   Agmatine + H2O → Putrescine + Urea  (cytosol)
   Genes: LF_bin_17_GM001048

19. Putrescine Transaminase (PTRCTA), EC 2.6.1.29, 2.6.1.82
   2-Oxoglutarate + Putrescine → 4-Aminobutanal + L-Glutamate  (cytosol)
   Genes: LF_bin_17_GM000712

20. Carbamoyl-phosphate synthase (glutamine-hydrolysing) (CBPS), EC 6.3.5.5
   2 ATP + L-Glutamine + H2O + Bicarbonate → 2 ADP + Carbamoyl phosphate + L-Glutamate + 2 H+ + Phosphate  (cytosol)
   Genes: LF_bin_17_GM001394 or LF_bin_17_GM001395 or (LF_bin_17_GM001394 and LF_bin_17_GM001395)

21. Ornithine carbamoyltransferase (OCBT), EC 2.1.3.3
   Carbamoyl phosphate + Ornithine ⇌ L-Citrulline + H+ + Phosphate  (cytosol)
   Genes: LF_bin_17_GM000281

22. Ornithine Decarboxylase (ORNDC), EC 4.1.1.17
   H+ + Ornithine → CO2 + Putrescine  (cytosol)
   Genes: LF_bin_17_GM000668